Pseudomonas_E_sp_S3_bc03 (TheMEMOLab/SalmonMicrobialGenomeAtlas_SMGA): Beta-alanine metabolism
Organism: an organism or community that the file does not name
4 reactions and 12 genes.

- 4-Aminobutanal + H2O + NAD+ => 4-Aminobutanoate + 2 H+ + NADH in the cytosol. Aminobutyraldehyde Dehydrogenase (EC 1.2.1.-, 1.2.1.19, 1.2.1.3), encoded by (Pseudomonas_E_sp._S3_bc03__testmultiplegenomes.RAST.CDS.969 or Pseudomonas_E_sp._S3_bc03__testmultiplegenomes.RAST.CDS.3599 or Pseudomonas_E_sp._S3_bc03__testmultiplegenomes.RAST.CDS.237 or Pseudomonas_E_sp._S3_bc03__testmultiplegenomes.RAST.CDS.682 or Pseudomonas_E_sp._S3_bc03__testmultiplegenomes.RAST.CDS.3168 or Pseudomonas_E_sp._S3_bc03__testmultiplegenomes.RAST.CDS.2974 or Pseudomonas_E_sp._S3_bc03__testmultiplegenomes.RAST.CDS.3538) or (Pseudomonas_E_sp._S3_bc03__testmultiplegenomes.RAST.CDS.1618 or Pseudomonas_E_sp._S3_bc03__testmultiplegenomes.RAST.CDS.1613).
- 4-Aminobutanal + H2O + NADP+ <=> 4-Aminobutanoate + 2 H+ + NADPH in the cytosol. 4-Aminobutyraldehyde:nad[c]+ oxidoreductase, encoded by Pseudomonas_E_sp._S3_bc03__testmultiplegenomes.RAST.CDS.969 or Pseudomonas_E_sp._S3_bc03__testmultiplegenomes.RAST.CDS.237 or Pseudomonas_E_sp._S3_bc03__testmultiplegenomes.RAST.CDS.3599 or Pseudomonas_E_sp._S3_bc03__testmultiplegenomes.RAST.CDS.682 or Pseudomonas_E_sp._S3_bc03__testmultiplegenomes.RAST.CDS.3168 or Pseudomonas_E_sp._S3_bc03__testmultiplegenomes.RAST.CDS.3538 or Pseudomonas_E_sp._S3_bc03__testmultiplegenomes.RAST.CDS.2974.
- beta-Aminopropion aldehyde + H2O + NAD+ => beta-alanine + 2 H+ + NADH in the cytosol. Beta-Aminopropion Aldehyde:NAD+ Oxidoreductase, encoded by Pseudomonas_E_sp._S3_bc03__testmultiplegenomes.RAST.CDS.969 or Pseudomonas_E_sp._S3_bc03__testmultiplegenomes.RAST.CDS.237 or Pseudomonas_E_sp._S3_bc03__testmultiplegenomes.RAST.CDS.3599 or Pseudomonas_E_sp._S3_bc03__testmultiplegenomes.RAST.CDS.682 or Pseudomonas_E_sp._S3_bc03__testmultiplegenomes.RAST.CDS.2974 or Pseudomonas_E_sp._S3_bc03__testmultiplegenomes.RAST.CDS.3168 or Pseudomonas_E_sp._S3_bc03__testmultiplegenomes.RAST.CDS.3538.
- beta-alanine + Pyruvate <=> L-alanine + 3-oxopropanoate in the cytosol. B-alanine-pyruvate aminotransferase (EC 2.6.1.18), encoded by Pseudomonas_E_sp._S3_bc03__testmultiplegenomes.RAST.CDS.1979 or Pseudomonas_E_sp._S3_bc03__testmultiplegenomes.RAST.CDS.5825 or Pseudomonas_E_sp._S3_bc03__testmultiplegenomes.RAST.CDS.3107.